Riboflavin metabolism in Lactobacillus taiwanensis
Subsystem of Lactobacillus taiwanensis strain 111u (Tjmoutinho/Lactobacillus), a genome-scale metabolic model of Lactobacillus taiwanensis. It holds 7 reactions and 4 genes.
The model file names no subsystems; reactions are grouped by the subsystem or pathway that their identifiers have in BiGG, VMH, KEGG or MetaCyc, so a group may be only a fragment of its pathway.

1. D-ribulose 5-phosphate formate-lyase (L-3,4-dihydroxybutan-2-one 4-phosphate-forming) (rxn05040_c), EC 4.1.99.12
   D-Ribulose5-phosphate => Formate + H+ + 3-4-dihydroxy-2-butanone4-phosphate  (cytosol)
   Genes: 508451_._15_._peg_._371 and 508451_._15_._peg_._371

2. 5-amino-6-(D-ribitylamino)uracil butanedionetransferase (rxn03080_c), EC 2.5.1.78
   4--1-D-Ribitylamino-5-aminouracil + 3-4-dihydroxy-2-butanone4-phosphate <=> 2 H2O + Phosphate + H+ + 6-7-Dimethyl-8--1-D-ribityllumazine  (cytosol)
   Genes: 508451_._15_._peg_._370

3. GTP 7,8-8,9-dihydrolase (diphosphate-forming) (rxn00300_c), EC 3.5.4.25
   3 H2O + GTP => PPi + Formate + 3 H+ + 2,5-Diamino-6-(5'-phosphoribosylamino)-4-pyrimidineone  (cytosol)
   Genes: 508451_._15_._peg_._371

4. 2,5-Diamino-6-hydroxy-4-(5-phosphoribosylamino)-pyrimidine 2-aminohydrolase (rxn02475_c), EC 3.5.4.26
   H2O + H+ + 2,5-Diamino-6-(5'-phosphoribosylamino)-4-pyrimidineone => NH3 + 5-Amino-6--5-phosphoribosylaminouracil  (cytosol)
   Genes: 508451_._15_._peg_._372 and 508451_._15_._peg_._372

5. 5-amino-6-(5-phosphoribitylamino)uracil:NADP+ 1'-oxidoreductase (rxn02474_c), EC 1.1.1.193
   NADP + 5-Amino-6--5-phosphoribitylaminouracil <=> NADPH + H+ + 5-Amino-6--5-phosphoribosylaminouracil  (cytosol)
   Genes: 508451_._15_._peg_._372 or 508451_._15_._peg_._372

6. ATP:riboflavin 5'-phosphotransferase (rxn00392_c), EC 2.7.1.26
   ATP + Riboflavin <=> ADP + FMN + H+  (cytosol)
   Genes: 508451_._15_._peg_._598 and 508451_._15_._peg_._598

7. ATP:FMN adenylyltransferase (rxn00122_c), EC 2.7.7.2
   ATP + FMN => PPi + FAD  (cytosol)
   Genes: 508451_._15_._peg_._598 and 508451_._15_._peg_._598

Genes: 508451_._15_._peg_._371, 508451_._15_._peg_._598, 508451_._15_._peg_._370, 508451_._15_._peg_._372